GCF_964063355.1_Latilactobacillus_curvatus_CIRM-BIA2781_protein_gapfilled_noO2_appliedMedium (Shinzen31/models_gapfilled): Peptidoglycan biosynthesis
Organism: an organism or community that the file does not name
9 reactions and 6 genes.
The model file names no subsystems; reactions are grouped by the subsystem or pathway that their identifiers have in BiGG, VMH, KEGG or MetaCyc, so a group may be only a fragment of its pathway.

- Bactoprenyl diphosphate → Undecaprenyl-diphospho-N-acetylmuramoyl--N-acetylglucosamine-L-ala-D-glu-meso-2-6-diaminopimeloyl-D-ala-D-ala in the cytosol. [poly-N-acetyl-D-glucosaminyl-(1->4)-(N-acetyl-D-muramoylpentapeptide)]-diphosphoundecaprenol:[N-acetyl-D-glucosaminyl-(1->4)-N-acetyl-D-muramoylpentapeptide]-diphosphoundecaprenol polysaccharidetransferase (EC 2.4.1.129), no gene assigned.
- UDP-N-acetylglucosamine + Undecaprenyl-diphospho-N-acetylmuramoyl-L-alanyl-D-glutamyl-meso-2-6-diaminopimeloyl-D-alanyl-D-alanine ⇌ Undecaprenyl-diphospho-N-acetylmuramoyl--N-acetylglucosamine-L-ala-D-glu-meso-2-6-diaminopimeloyl-D-ala-D-ala + UDP in the cytosol. UDP-N-acetyl-D-glucosamine:undecaprenyl-diphospho-N-acetylmuramoyl-L-alanyl-gamma-D-glutamyl-meso-2,6-diaminopimeloyl-D-alanyl-D-alanine 4-beta-N-acetylglucosaminlytransferase (EC 2.4.1.227), encoded by WP_085844834.1.
- H2O + Bactoprenyl diphosphate → Phosphate + 2 H+ + Undecaprenylphosphate in the cytosol. Undecaprenyl-diphosphate phosphohydrolase (EC 3.6.1.27), encoded by WP_035186127.1.
- Undecaprenylphosphate + UDPMurAc(oyl-L-Ala-D-gamma-Glu-L-Lys-D-Ala-D-Ala) ⇌ UMP + MurAc(oyl-L-Ala-D-gamma-Glu-L-Lys-D-Ala-D-Ala)-diphospho- undecaprenol in the cytosol. UDPMurAc(oyl-L-Ala-D-gamma-Glu-L-Lys-D-Ala-D-Ala):undecaprenyl-phosphate phospho-N-acetylmuramoyl-pentapeptide-transferase (EC 2.7.8.13), encoded by WP_076787711.1.
- UDP-N-acetylmuramoyl-L-alanyl-D-glutamyl-6-carboxy-L-lysyl-D-alanyl- D-alanine + Undecaprenylphosphate ⇌ UMP + Undecaprenyl-diphospho-N-acetylmuramoyl-L-alanyl-D-glutamyl-meso-2-6-diaminopimeloyl-D-alanyl-D-alanine in the cytosol. UDP-N-acetylmuramoyl-L-alanyl-gamma-D-glutamyl-meso-2,6-diaminopimeloyl-D-alanyl-D-alanine:undecaprenyl-phosphate phospho-N-acetylmuramoyl-pentapeptide-transferase (EC 2.7.8.13), encoded by WP_076787711.1.
- UDP-N-acetylglucosamine + MurAc(oyl-L-Ala-D-gamma-Glu-L-Lys-D-Ala-D-Ala)-diphospho- undecaprenol ⇌ UDP + Undecaprenyl-diphospho-N-acetylmuramoyl-(N-acetylglucosamine)-L-alanyl-gamma-D-glutamyl-L-lysyl-D-alanyl-D-alanine in the cytosol. UDP-N-acetyl-D-glucosamine:N-acetyl-alpha-D-muramyl(oyl-L-Ala-gamma-D-Glu-L-Lys-D-Ala-D-Ala)-diphosphoundecaprenol 4-beta-N-acetylglucosaminlytransferase (EC 2.4.1.227), encoded by WP_085844834.1.
- Undecaprenyl-diphospho-N-acetylmuramoyl-(N-acetylglucosamine)-L-alanyl-gamma-D-glutamyl-L-lysyl-D-alanyl-D-alanine + ATP + NH3 → Undecaprenyl-diphospho-N-acetylmuramoyl-(N-acetylglucosamine)-L-alanyl-D-isoglutaminyl-L-lysyl-D-alanyl-D-alanine + ADP + Phosphate + H+ in the cytosol. Undecaprenyl-diphospho-N-acetylmuramoyl-(N-acetylglucosamine)-L-alanyl-gamma-D-glutamyl-L-lysyl-D-alanyl-D-alanine:ammonia ligase (ADP-forming) (EC 6.3.5.-), encoded by WP_039098814.1.
- UDP-N-acetylmuramoyl-L-alanyl-gamma-D-glutamyl-L-lysine + ATP + Ala-Ala → ADP + Phosphate + H+ + UDPMurAc(oyl-L-Ala-D-gamma-Glu-L-Lys-D-Ala-D-Ala) in the cytosol. UDP-N-acetylmuramoyl-L-alanyl-D-glutamyl-L-lysine:alanyl-D-alanine (EC 6.3.2.10), encoded by WP_076786590.1.
- ATP + L-Lysine + UDP-N-acetylmuramoyl-L-alanyl-D-glutamate → UDP-N-acetylmuramoyl-L-alanyl-D-glutamyl-L-lysine + ADP + Phosphate + H+ in the cytosol. UDP-N-acetylmuramoyl-L-alanyl-D-glutamate:L-lysine gamma-ligase (ADP-forming) (EC 6.3.2.7), encoded by WP_367370207.1.

Genes: WP_085844834.1, WP_076787711.1, WP_035186127.1, WP_076786590.1, WP_039098814.1, WP_367370207.1